reduced_model_S42 (LewisLabUCSD/iCHO3K): BLOOD GROUP SYNTHESIS
Organism: an organism or community that the file does not name
14 reactions and 15 genes.

reaction | equation | compartment | EC | gene rule | PMID
B3GNT51g: UDP-GlcNAc:betaGal beta-1,3-N-acetylglucosaminyltransferase 5 | udp-n-acetyl-d-glucosamine + galactosyl glucosyl ceramide => H+ + udp c9h11n2o12p2 + n-acetyl-beta-d-glucosaminyl-(1->3)-beta-d-galactosyl-(1->4)-beta-d-glucosylceramide | Golgi apparatus | - | B3gnt5 | -
B3GALTg: Beta galactosyltransferase | udpgalactose + n-acetyl-beta-d-glucosaminyl-(1->3)-beta-d-galactosyl-(1->4)-beta-d-glucosylceramide => H+ + udp c9h11n2o12p2 + lc4cer | Golgi apparatus | - | B3galt1 or B3galt2 | -
ST3GAL31g: ST3 beta-galactoside alpha-2,3-sialyltransferase 3 | lc4cer + cmp-n-acetylneuraminate => H+ + (gal)3 (glc)1 (glcnac)1 (cer)1 + cmp c9h12n3o8p | Golgi apparatus | - | St3gal3 | -
FUT32g: fucosyltransferase 3 (galactoside 3(4)-L-fucosyltransferase, Lewis blood group included) 1 | gdp-l-fucose + (gal)3 (glc)1 (glcnac)1 (cer)1 => H+ + gdp c10h12n5o11p2 + iv3-a-neu5ac,iii4-a-fuc-lc4cer | Golgi apparatus | - | Fut | -
B3GNT310g: UDP-GlcNAc:betaGal beta-1,3-N-acetylglucosaminyltransferase 3, Golgi apparatus | udpgalactose + n-acetyl-beta-d-glucosaminyl-(1->3)-beta-d-galactosyl-(1->4)-beta-d-glucosylceramide => H+ + udp c9h11n2o12p2 + lactoneotetraosylceramide | Golgi apparatus | - | B4galt1 or B4galt2 or B4galt3 or B4galt4 or B3gnt3 | -
B3GNT11g: UDP-GlcNAc:betaGal beta-1,3-N-acetylglucosaminyltransferase 1 | lactoneotetraosylceramide + udp-n-acetyl-d-glucosamine => H+ + udp c9h11n2o12p2 + nlc5cer | Golgi apparatus | - | B3gnt2 or B3gnt4 or B3gnt3 | -
B3GNT312g: UDP-GlcNAc:betaGal beta-1,3-N-acetylglucosaminyltransferase 3, Golgi apparatus | udpgalactose + nlc5cer => H+ + udp c9h11n2o12p2 + nLc6Cer | Golgi apparatus | - | B4galt1 or B4galt3 or B4galt4 or B3gnt3 | -
B3GNT12g: UDP-GlcNAc:betaGal beta-1,3-N-acetylglucosaminyltransferase 1 | udp-n-acetyl-d-glucosamine + nLc6Cer => H+ + udp c9h11n2o12p2 + nlc7cer | Golgi apparatus | - | B3gnt2 | -
B3GNT315g: UDP-GlcNAc:betaGal beta-1,3-N-acetylglucosaminyltransferase 3, Golgi apparatus | udpgalactose + nlc7cer => H+ + udp c9h11n2o12p2 + (Gal)4 (Glc)1 (GlcNAc)3 (Cer)1 | Golgi apparatus | - | B3galt1 or B3galt2 or B3galt5 or B3gnt3 | -
FUT99g: Alpha-(1,3)-fucosyltransferase | (Gal)4 (Glc)1 (GlcNAc)3 (Cer)1 + gdp-l-fucose => H+ + gdp c10h12n5o11p2 + (gal)4 (glc)1 (glcnac)3 (lfuc)1 (cer)1 | Golgi apparatus | - | Fut9 | -
FUT910g: Alpha-(1,3)-fucosyltransferase | gdp-l-fucose + (gal)4 (glc)1 (glcnac)3 (lfuc)1 (cer)1 => H+ + gdp c10h12n5o11p2 + (gal)4 (glc)1 (glcnac)3 (lfuc)2 (cer)1 (13-14) | Golgi apparatus | - | Fut9 | -
FUT911g: Alpha-(1,3)-fucosyltransferase | gdp-l-fucose + (gal)4 (glc)1 (glcnac)3 (lfuc)2 (cer)1 (13-14) => H+ + gdp c10h12n5o11p2 + (gal)4 (glc)1 (glcnac)3 (lfuc)3 (cer)1 (13 - 14) | Golgi apparatus | - | Fut9 | -
ST3GAL61g: Type 2 lactosamine alpha-2,3-sialyltransferase | lactoneotetraosylceramide + cmp-n-acetylneuraminate => H+ + alpha-n-acetylneuraminosyl-(2->3)-beta-d-galactosyl-(1->4)-n-acetyl-beta-d-glucosaminyl-(1->3)-beta-d-galactosyl-(1->4)-beta-d-glucosylceramide(1-) + cmp c9h12n3o8p | Golgi apparatus | 2.4.99.10 | St3gal6 or St3gal3 | -
FUT92g: Alpha-(1,3)-fucosyltransferase | gdp-l-fucose + alpha-n-acetylneuraminosyl-(2->3)-beta-d-galactosyl-(1->4)-n-acetyl-beta-d-glucosaminyl-(1->3)-beta-d-galactosyl-(1->4)-beta-d-glucosylceramide(1-) => H+ + gdp c10h12n5o11p2 + iv3-a-neuac,iii3-a-fuc-nlc4cer | Golgi apparatus | - | Fut9 | -